Clostridium difficile 630 (csbl/Jenior_CdifficileGENRE_2021): Carbon fixation in photosynthetic organisms
Organism: Clostridioides difficile 630
3 reactions and 7 genes.
The model file names no subsystems; reactions are grouped by the subsystem or pathway that their identifiers have in BiGG, VMH, KEGG or MetaCyc, so a group may be only a fragment of its pathway.

reaction | equation | compartment | EC | gene rule | PMID
rxn01334_c: Sedoheptulose 1,7-bisphosphate D-glyceraldehyde-3-phosphate-lyase | Sedoheptulose 1,7-bisphosphate <-> Glycerone-phosphate + D-Erythrose4-phosphate | cytosol | 4.1.2.-, 4.1.2.13 | 272563_._8_._peg_._423 | -
rxn00785_c: D-Fructose 6-phosphate:D-glyceraldehyde-3-phosphate glycolaldehyde transferase | D-fructose-6-phosphate + Glyceraldehyde3-phosphate <-> D-Xylulose5-phosphate + D-Erythrose4-phosphate | cytosol | 2.2.1.1 | (272563_._8_._peg_._2438 or 272563_._8_._peg_._3624) or (272563_._8_._peg_._2439 or 272563_._8_._peg_._3625) | -
rxn01345_c: Sedoheptulose 1,7-bisphosphate 1-phosphohydrolase | H2O + Sedoheptulose 1,7-bisphosphate -> Phosphate + Sedoheptulose7-phosphate | cytosol | 3.1.3.11, 3.1.3.37 | 272563_._8_._peg_._2306 or 272563_._8_._peg_._774 | -

Genes: 272563_._8_._peg_._423, 272563_._8_._peg_._2306, 272563_._8_._peg_._774, 272563_._8_._peg_._2438, 272563_._8_._peg_._3624, 272563_._8_._peg_._2439, 272563_._8_._peg_._3625